EMBL GEMs Bifidobacterium thermophilum RBL67: Alternate Carbon Metabolism
Organism: Bifidobacterium thermophilum RBL67
56 reactions and 34 genes.
The model file names no subsystems; reactions are grouped by the subsystem or pathway that their identifiers have in BiGG, VMH, KEGG or MetaCyc, so a group may be only a fragment of its pathway.

1. S-Propane-1,2-diol facilitated transport
   (S)-Propane-1,2-diol [extracellular space] <=> (S)-Propane-1,2-diol [cytosol]

2. Lacaldehyde reductase (S-propane-1,2-diol forming), EC 1.1.1.77
   H+ + L-Lactaldehyde + NADH <=> (S)-Propane-1,2-diol + NAD+  (cytosol)
   Genes: WP_015450634.1 or WP_015450869.1

3. Alcohol dehydrogenase (glycerol), EC 1.1.1.72
   D-Glyceraldehyde + H+ + NADH <=> Glycerol + NAD+  (cytosol)
   Genes: WP_015449680.1

4. Allantoate amidohydrolase, EC 3.5.3.9
   Allantoate + 2 H+ + 2 H2O => CO2 + 2 Ammonium + (-)-Ureidoglycolate  (cytosol)
   Genes: WP_015450434.1

5. Cytidine hydrolase, EC 3.2.2.8
   Cytidine + H2O => Cytosine + D-Ribose  (cytosol)
   Genes: WP_015450341.1

6. Ribokinase, EC 2.7.1.15
   ATP + D-Ribose => ADP + H+ + Alpha-D-Ribose 5-phosphate  (cytosol)
   Genes: WP_015449819.1

7. Ribose 5-phosphate phosphatase
   H2O + Alpha-D-Ribose 5-phosphate => Phosphate + D-Ribose  (cytosol)
   Genes: WP_015450815.1

8. Beta-fructofuranosidase, EC 3.2.1.26
   H2O + Sucrose 6-phosphate => D-Fructose + D-Glucose 6-phosphate  (cytosol)
   Genes: WP_015450080.1

9. Hexokinase (D-fructose:ATP), EC 2.7.1.4
   ATP + D-Fructose => ADP + D-Fructose 6-phosphate + H+  (cytosol)
   Genes: CQR48_RS03190 [WP_015450175_1]

10. D-fructose 6-phosphate phosphatase
   D-Fructose 6-phosphate + H2O => D-Fructose + Phosphate  (cytosol)
   Genes: WP_015450815.1

11. Mannose-6-phosphate isomerase, EC 5.3.1.8
   D-Mannose 6-phosphate <=> D-Fructose 6-phosphate  (cytosol)
   Genes: WP_015450885.1 or CQR48_RS01765 [WP_081602342_1]

12. Phosphoglucomutase, EC 5.4.2.5
   D-Glucose 1-phosphate <=> D-Glucose 6-phosphate  (cytosol)
   Genes: glmM [WP_015450010_1] or WP_015450909.1 or WP_015451194.1 or CQR48_RS08620 [WP_015451258_1] or WP_081602326.1

13. Alpha,alpha-trehalose-phosphate synthase (UDP-forming), EC 2.4.1.15
   D-Glucose 6-phosphate + UDPglucose => H+ + Alpha,alpha'-Trehalose 6-phosphate + UDP  (cytosol)

14. Trehalose-6-phosphate hydrolase, EC 3.2.1.93
   H2O + Alpha,alpha'-Trehalose 6-phosphate => D-Glucose 6-phosphate + D-Glucose  (cytosol)
   Genes: CQR48_RS00030 [WP_015451313_1]

15. Glycerol-3-phosphatase, EC 3.1.3.21
   Glycerol 3-phosphate + H2O => Glycerol + Phosphate  (cytosol)
   Genes: WP_015450815.1

16. A-galactosidase (melibiose), EC 3.2.1.22
   H2O + Melibiose => D-Galactose + D-Glucose  (cytosol)
   Genes: WP_015451331.1 or WP_052307699.1

17. Galactokinase, EC 2.7.1.6
   ATP + D-Galactose <=> ADP + Alpha-D-Galactose 1-phosphate + H+  (cytosol)
   Genes: WP_015449973.1

18. UDPglucose--hexose-1-phosphate uridylyltransferase, EC 2.7.7.12
   Alpha-D-Galactose 1-phosphate + UDPglucose <=> D-Glucose 1-phosphate + UDPgalactose  (cytosol)

19. UDPglucose 4-epimerase, EC 5.1.3.2
   UDPglucose <=> UDPgalactose  (cytosol)
   Genes: galE [WP_015450724_1]

20. Acetyl-CoA:hexanoate-CoA transferase, EC 2.8.3.8
   Acetyl-CoA + Hexanoate (n-C6:0) => Acetate + Hexanoyl-CoA (n-C6:0CoA)  (cytosol)

21. Ketoinositol reductase
   Myo-Inositol + NADP+ <=> H+ + NADPH + 2-Inosose  (cytosol)
   Genes: WP_015450843.1

22. B-galactosidase, EC 3.2.1.23
   H2O + Lactose => D-Galactose + D-Glucose  (cytosol)
   Genes: WP_015450023.1 or WP_015450773.1

23. B-galactosidase, EC 3.2.1.23
   H2O + Lactose => D-Galactose + D-Glucose  (periplasm)
   Genes: WP_015450023.1

24. 2-methylcitrate dehydratase, EC 4.2.1.79
   2-Methylcitrate => Cis-2-Methylaconitate + H2O  (cytosol)

25. 2-methylisocitrate dehydratase, EC 4.2.1.99
   Cis-2-Methylaconitate + H2O <=> Methylisocitrate  (cytosol)
   Genes: WP_015450237.1

26. 2-Oxobutanoate formate lyase, EC 2.3.1.54
   2-Oxobutanoate + CoA => Formate + Propanoyl-CoA  (cytosol)
   Genes: WP_015450294.1 or (WP_015450294.1 and WP_015450295.1)

27. Pyruvate synthase
   2-Oxobutanoate + CoA + Ferredoxin (oxidized form 4:2) <=> CO2 + H+ + Propanoyl-CoA + Ferredoxin (reduced form 4:2)  (cytosol)

28. Phosphate acetyltransferase, EC 2.3.1.8
   Phosphate + Propanoyl-CoA => CoA + Propanoyl phosphate  (cytosol)
   Genes: WP_015450421.1

29. Propionate kinase, EC 2.7.2.15
   ADP + Propanoyl phosphate <=> ATP + Propionate (n-C3:0)  (cytosol)

30. Acetate-CoA ligase (ADP-forming), EC 6.2.1.13
   ATP + CoA + Propionate (n-C3:0) => ADP + Phosphate + Propanoyl-CoA  (cytosol)

31. Phosphomannomutase, EC 5.4.2.8
   D-Mannose 1-phosphate <=> D-Mannose 6-phosphate  (cytosol)
   Genes: glmM [WP_015450010_1]

32. Mannose 6-phosphate phosphatase
   H2O + D-Mannose 6-phosphate => D-Mannose + Phosphate  (cytosol)
   Genes: WP_015450815.1 or WP_015451266.1

33. Hexokinase (D-mannose:ATP), EC 2.7.1.7
   ATP + D-Mannose => ADP + H+ + D-Mannose 6-phosphate  (cytosol)

34. Sucrose hydrolyzing enzyme, EC 3.2.1.48
   H2O + Sucrose => D-Fructose + D-Glucose  (cytosol)
   Genes: WP_015450080.1 or WP_015450812.1 or CQR48_RS00030 [WP_015451313_1]

35. Tartronate semialdehyde reductase, EC 1.1.1.60
   2-Hydroxy-3-oxopropanoate + H+ + NADH <=> (R)-Glycerate + NAD+  (cytosol)

36. Uridine hydrolase, EC 3.2.2.3
   H2O + Uridine => D-Ribose + Uracil  (cytosol)
   Genes: WP_015450341.1

37. Xylose isomerase, EC 5.3.1.5
   D-Xylose <=> D-Xylulose  (cytosol)

38. Xylulokinase, EC 2.7.1.17
   ATP + D-Xylulose => ADP + H+ + D-Xylulose 5-phosphate  (cytosol)

39. Amylomaltase (maltotriose), EC 2.4.1.25
   Maltose + Maltotriose => D-Glucose + Maltotetraose  (cytosol)
   Genes: WP_015450979.1 or WP_015451208.1

40. Amylomaltase (maltotetraose), EC 2.4.1.25
   Maltose + Maltotetraose => D-Glucose + Maltopentaose  (cytosol)
   Genes: WP_015450979.1 or WP_015451208.1

41. Amylomaltase (maltopentaose), EC 2.4.1.25
   Maltose + Maltopentaose => D-Glucose + Maltohexaose  (cytosol)
   Genes: WP_015450979.1 or WP_015451208.1

42. Amylomaltase (maltohexaose), EC 2.4.1.25
   Maltose + Maltohexaose => D-Glucose + Maltoheptaose  (cytosol)
   Genes: WP_015450979.1 or WP_015451208.1

43. Maltodextrin glucosidase (maltoheptaose), EC 3.2.1.20
   H2O + Maltoheptaose => D-Glucose + Maltohexaose  (cytosol)
   Genes: CQR48_RS00030 [WP_015451313_1] or WP_052307699.1

44. Maltodextrin glucosidase (maltohexaose), EC 3.2.1.20
   H2O + Maltohexaose => D-Glucose + Maltopentaose  (cytosol)
   Genes: CQR48_RS00030 [WP_015451313_1] or WP_052307699.1

45. Maltodextrin glucosidase (maltopentaose), EC 3.2.1.74
   H2O + Maltopentaose => D-Glucose + Maltotetraose  (cytosol)
   Genes: CQR48_RS00030 [WP_015451313_1] or WP_052307699.1

46. Maltodextrin glucosidase (maltotetraose)
   H2O + Maltotetraose => D-Glucose + Maltotriose  (cytosol)
   Genes: CQR48_RS00030 [WP_015451313_1] or WP_052307699.1

47. Maltodextrin glucosidase (maltotriose), EC 3.2.1.20
   H2O + Maltotriose => D-Glucose + Maltose  (cytosol)
   Genes: CQR48_RS00030 [WP_015451313_1] or WP_052307699.1

48. Maltose trehalose isomerase, EC 5.4.99.16
   Trehalose <=> Maltose  (cytosol)
   Genes: WP_015451033.1

49. Maltooligosyltrehalose synthase (maltotetraose)
   Maltotetraose => Maltosyltrehalose  (cytosol)
   Genes: WP_015449645.1

50. Maltooligosyltrehalose trehalohydrolase (maltosyltrehalose)
   H2O + Maltosyltrehalose => Maltose + Trehalose  (cytosol)

51. Maltooligosyltrehalose synthase (maltopentaose)
   Maltopentaose => Maltotriosyltrehalose  (cytosol)
   Genes: WP_015449645.1

52. Maltooligosyltrehalose trehalohydrolase (maltotriosyltrehalose)
   H2O + Maltotriosyltrehalose => Maltotriose + Trehalose  (cytosol)

53. Maltooligosyltrehalose synthase (maltohexaose)
   Maltohexaose => Maltotetraosyltrehalose  (cytosol)
   Genes: WP_015449645.1

54. Maltooligosyltrehalose trehalohydrolase (maltotetraosyltrehalose)
   H2O + Maltotetraosyltrehalose => Maltotetraose + Trehalose  (cytosol)

55. Maltooligosyltrehalose synthase (maltoheptaose)
   Maltoheptaose => Maltopentaosyltrehalose  (cytosol)
   Genes: WP_015449645.1

56. Maltooligosyltrehalose trehalohydrolase (maltopentaosyltrehalose)
   H2O + Maltopentaosyltrehalose => Maltopentaose + Trehalose  (cytosol)